One subsystem of Model Exported from COBRA Toolbox (emilpaulitz/PCM), a genome-scale metabolic model of an organism or community that the file does not name: 16 reactions and 8 genes.

reaction | equation | compartment | EC | gene rule | PMID
geranylgeranyl pyrophosphate synthetase d0 | [PR0101] Isopentenyl_diphosphate + [PR010301] trans_trans-Farnesyl_diphosphate → Diphosphate, Pyrophosphate + Geranylgeranyl_diphosphate | chloroplast | 2.5.1.29 | ATJea_2G15240 | -
geranylgeranyl_pyrophosphate_synthetase_d0 (reversible) | Diphosphate, Pyrophosphate + Geranylgeranyl_diphosphate → [PR0101] Isopentenyl_diphosphate + [PR010301] trans_trans-Farnesyl_diphosphate | chloroplast | 2.5.1.29 | ATJea_2G15240 | -
geranylgeranyl pyrophosphate synthetase d0 | [PR0101] Isopentenyl_diphosphate + [PR010301] trans_trans-Farnesyl_diphosphate → Diphosphate, Pyrophosphate + Geranylgeranyl_diphosphate | chloroplast | 2.5.1.29 | ATJea_2G18610 | -
geranylgeranyl_pyrophosphate_synthetase_d0 (reversible) | Diphosphate, Pyrophosphate + Geranylgeranyl_diphosphate → [PR0101] Isopentenyl_diphosphate + [PR010301] trans_trans-Farnesyl_diphosphate | chloroplast | 2.5.1.29 | ATJea_2G18610 | -
geranylgeranyl pyrophosphate synthetase d0 | [PR0101] Isopentenyl_diphosphate + [PR010301] trans_trans-Farnesyl_diphosphate → Diphosphate, Pyrophosphate + Geranylgeranyl_diphosphate | chloroplast | 2.5.1.29 | ATJea_3G23610 | -
geranylgeranyl_pyrophosphate_synthetase_d0 (reversible) | Diphosphate, Pyrophosphate + Geranylgeranyl_diphosphate → [PR0101] Isopentenyl_diphosphate + [PR010301] trans_trans-Farnesyl_diphosphate | chloroplast | 2.5.1.29 | ATJea_3G23610 | -
geranylgeranyl pyrophosphate synthetase d0 | [PR0101] Isopentenyl_diphosphate + [PR010301] trans_trans-Farnesyl_diphosphate → Diphosphate, Pyrophosphate + Geranylgeranyl_diphosphate | chloroplast | 2.5.1.29 | ATJea_3G23640 | -
geranylgeranyl_pyrophosphate_synthetase_d0 (reversible) | Diphosphate, Pyrophosphate + Geranylgeranyl_diphosphate → [PR0101] Isopentenyl_diphosphate + [PR010301] trans_trans-Farnesyl_diphosphate | chloroplast | 2.5.1.29 | ATJea_3G23640 | -
geranylgeranyl pyrophosphate synthetase d0 | [PR0101] Isopentenyl_diphosphate + [PR010301] trans_trans-Farnesyl_diphosphate → Diphosphate, Pyrophosphate + Geranylgeranyl_diphosphate | chloroplast | 2.5.1.29 | ATJea_3G38270 | -
geranylgeranyl_pyrophosphate_synthetase_d0 (reversible) | Diphosphate, Pyrophosphate + Geranylgeranyl_diphosphate → [PR0101] Isopentenyl_diphosphate + [PR010301] trans_trans-Farnesyl_diphosphate | chloroplast | 2.5.1.29 | ATJea_3G38270 | -
geranylgeranyl pyrophosphate synthetase d0 | [PR0101] Isopentenyl_diphosphate + [PR010301] trans_trans-Farnesyl_diphosphate → Diphosphate, Pyrophosphate + Geranylgeranyl_diphosphate | chloroplast | 2.5.1.29 | ATJea_3G38980 | -
geranylgeranyl_pyrophosphate_synthetase_d0 (reversible) | Diphosphate, Pyrophosphate + Geranylgeranyl_diphosphate → [PR0101] Isopentenyl_diphosphate + [PR010301] trans_trans-Farnesyl_diphosphate | chloroplast | 2.5.1.29 | ATJea_3G38980 | -
geranylgeranyl pyrophosphate synthetase d0 | [PR0101] Isopentenyl_diphosphate + [PR010301] trans_trans-Farnesyl_diphosphate → Diphosphate, Pyrophosphate + Geranylgeranyl_diphosphate | chloroplast | 2.5.1.29 | ATJea_4G43720 | -
geranylgeranyl_pyrophosphate_synthetase_d0 (reversible) | Diphosphate, Pyrophosphate + Geranylgeranyl_diphosphate → [PR0101] Isopentenyl_diphosphate + [PR010301] trans_trans-Farnesyl_diphosphate | chloroplast | 2.5.1.29 | ATJea_4G43720 | -
geranylgeranyl pyrophosphate synthetase d0 | [PR0101] Isopentenyl_diphosphate + [PR010301] trans_trans-Farnesyl_diphosphate → Diphosphate, Pyrophosphate + Geranylgeranyl_diphosphate | chloroplast | 2.5.1.29 | ATJea_4G45350 | -
geranylgeranyl_pyrophosphate_synthetase_d0 (reversible) | Diphosphate, Pyrophosphate + Geranylgeranyl_diphosphate → [PR0101] Isopentenyl_diphosphate + [PR010301] trans_trans-Farnesyl_diphosphate | chloroplast | 2.5.1.29 | ATJea_4G45350 | -

Genes: ATJea_2G15240, ATJea_2G18610, ATJea_3G23610, ATJea_3G23640, ATJea_3G38270, ATJea_3G38980, ATJea_4G43720, ATJea_4G45350

Subsystem: MetaCyc:geranylgeranyl diphosphate biosynthesis